YK0001 (franciscozorrilla/melanie_screen_GEMs): Methionine Metabolism
Organism: an organism or community that the file does not name
21 reactions and 11 genes.
The model file names no subsystems; reactions are grouped by the subsystem or pathway that their identifiers have in BiGG, VMH, KEGG or MetaCyc, so a group may be only a fragment of its pathway.

1. Homoserine O trans acetylase, EC 2.3.1.31
   Acetyl-CoA + L-Homoserine ⇌ CoA + O Acetyl L homoserine  (cytosol)
   Genes: NZ_CP059048_1_1947 or NZ_CP059048_1_49

2. O acetylhomoserine  thiol  lyase, EC 2.5.1.49
   Hydrogen sulfide + O Acetyl L homoserine → Acetate + H+ + L-Homocysteine  (cytosol)
   Genes: NZ_CP059048_1_49 or NZ_CP059048_1_703

3. Methionine synthase, EC 2.1.1.13
   5-Methyltetrahydrofolate + L-Homocysteine → H+ + L-Methionine + 5,6,7,8-Tetrahydrofolate  (cytosol)
   Genes: NZ_CP059048_1_1236

4. Methionine adenosyltransferase, EC 2.5.1.6
   ATP + H2O + L-Methionine → S-Adenosyl-L-methionine + Phosphate + Diphosphate  (cytosol)
   Genes: NZ_CP059048_1_1930

5. Cytosine 5 methyltransferase, EC 2.1.1.37
   S-Adenosyl-L-methionine + Cytosine ⇌ S-Adenosyl-L-homocysteine + H+ + 5-Methylcytosine  (cytosol)

6. S-adenosylhomocysteine nucleosidase, EC 3.2.2.9
   S-Adenosyl-L-homocysteine + H2O → Adenine + S-Ribosyl-L-homocysteine  (cytosol)
   Genes: NZ_CP059048_1_1908

7. S-ribosylhomocysteine cleavage enzyme, EC 4.4.1.21
   S-Ribosyl-L-homocysteine → 4,5-dihydroxy-2,3-pentanedione + L-Homocysteine  (cytosol)
   Genes: NZ_CP059048_1_220

8. 4,5-dihydroxy-2,3-pentanedione cyclization (spontaneous)
   4,5-dihydroxy-2,3-pentanedione → H2O + 4-hydroxy-5-methyl-3(2H)-furanone  (cytosol)
   Genes: none (spontaneous)

9. METS, EC 2.1.1.13
   5-Methyltetrahydrofolate + L-Homocysteine → L-Methionine + 5,6,7,8-Tetrahydrofolate  (cytosol)
   Genes: NZ_CP059048_1_1236

10. Methionine oxidation (spontaneous)
   Hydrogen peroxide + L-Methionine → H2O + L-Methionine Sulfoxide  (cytosol)
   Genes: none (spontaneous)

11. L-methionine-S-oxide reductase, EC 1.8.4.14
   L-Methionine Sulfoxide + Reduced thioredoxin → H2O + L-Methionine + Oxidized thioredoxin  (cytosol)
   Genes: NZ_CP059048_1_146 or NZ_CP059048_1_1663

12. Methionine oxidation 2 (spontaneous)
   Hydrogen peroxide + L-Methionine → H2O + L-methionine-R-sulfoxide  (cytosol)
   Genes: none (spontaneous)

13. L-methionine-R-sulfoxide reductase, EC 1.8.4.14
   L-methionine-R-sulfoxide + Reduced thioredoxin → H2O + L-Methionine + Oxidized thioredoxin  (cytosol)
   Genes: NZ_CP059048_1_146 or NZ_CP059048_1_1663

14. Metb1, EC 2.5.1.48
   L-Cysteine + O Acetyl L homoserine → Acetate + L-Cystathionine + H+  (cytosol)
   Genes: NZ_CP059048_1_703

15. Cystathionine g lyase, EC 4.4.1.1
   L-Cystathionine + H2O → 2-Oxobutanoate + L-Cysteine + Ammonium  (cytosol)
   Genes: NZ_CP059048_1_703

16. O-succinylhomoserine lyase (L-cysteine), EC 2.5.1.48
   L-Cysteine + O-Succinyl-L-homoserine → L-Cystathionine + H+ + Succinate  (cytosol)
   Genes: NZ_CP059048_1_49 or NZ_CP059048_1_703

17. Cystathionine b-lyase, EC 4.4.1.8
   L-Cystathionine + H2O → L-Homocysteine + Ammonium + Pyruvate  (cytosol)
   Genes: NZ_CP059048_1_1945

18. Homoserine O-succinyltransferase, EC 2.3.1.46
   L-Homoserine + Succinyl-CoA → CoA + O-Succinyl-L-homoserine  (cytosol)
   Genes: NZ_CP059048_1_1947

19. O succinylhomoserine lyase  H2S, EC 2.5.1.-, 2.5.1.48
   Hydrogen sulfide + O-Succinyl-L-homoserine → L-Homocysteine + Succinate  (cytosol)
   Genes: NZ_CP059048_1_1946

20. O-succinylhomoserine lyase (H2S), EC 2.5.1.48
   Hydrogen sulfide + O-Succinyl-L-homoserine → H+ + L-Homocysteine + Succinate  (cytosol)
   Genes: NZ_CP059048_1_49 or NZ_CP059048_1_703

21. O succinylhomoserine lyase  elimination   reversible, EC 4.2.99.9
   H2O + O-Succinyl-L-homoserine → 2-Oxobutanoate + H+ + Ammonium + Succinate  (cytosol)
   Genes: NZ_CP059048_1_1946 or NZ_CP059048_1_703